# Cardiolipin Biosynthesis CL(22:5(7Z,10Z,13Z,16Z,19Z)/22:6(4Z,7Z,10Z,13Z,16Z,19Z)/18:4(6Z,9Z,12Z,15Z)/22:6(4Z,7Z,10Z,13Z,16Z,19Z)) (SMP0287796)

Organism: Homo sapiens
Category: Metabolite Pathway / Metabolic

## Summary
Cardiolipin (CL) is an important component of the inner mitochondrial membrane where it constitutes about 20% of the total lipid composition. It is essential for the optimal function of numerous enzymes that are involved in mitochondrial energy metabolism (Wikipedia). Cardiolipin biosynthesis occurs mainly in the mitochondria, but there also exists an alternative synthesis route for CDP-diacylglycerol that takes place in the endoplasmic reticulum. This second route may supplement this pathway. All membrane-localized enzymes are coloured dark green in the image. First, dihydroxyacetone phosphate (or glycerone phosphate) from glycolysis is used by the cytosolic enzyme glycerol-3-phosphate dehydrogenase [NAD(+)] to synthesize sn-glycerol 3-phosphate. Second, the mitochondrial outer membrane enzyme glycerol-3-phosphate acyltransferase esterifies an acyl-group to the sn-1 position of sn-glycerol 3-phosphate to form 1-acyl-sn-glycerol 3-phosphate (lysophosphatidic acid or LPA). Third, the enzyme 1-acyl-sn-glycerol-3-phosphate acyltransferase converts LPA into phosphatidic acid (PA or 1,2-diacyl-sn-glycerol 3-phosphate) by esterifying an acyl-group to the sn-2 position of the glycerol backbone. PA is then transferred to the inner mitochondrial membrane to continue cardiolipin synthesis. Fourth, magnesium-dependent phosphatidate cytidylyltransferase catalyzes the conversion of PA into CDP-diacylglycerol. Fifth, CDP-diacylglycerol--glycerol-3-phosphate 3-phosphatidyltransferase synthesizes phosphatidylglycerophosphate (PGP). Sixth, phosphatidylglycerophosphatase and protein-tyrosine phosphatase dephosphorylates PGP to form phosphatidylglycerol (PG). Last, cardiolipin synthase catalyzes the synthesis of cardiolipin by transferring a phosphatidyl group from a second CDP-diacylglycerol to PG. It requires a divalent metal cation cofactor.

## Reactions among these elements
1. Dihydroxyacetone phosphate + NADH => Glycerol 3-phosphate + NAD; catalyst: Glycerol-3-phosphate dehydrogenase [NAD(+)], cytoplasmic (GPD1)
2. Clupanodonoyl-CoA + Glycerol 3-phosphate => Coenzyme A + LysoPA(22:5(7Z,10Z,13Z,16Z,19Z)/0:0); catalyst: Glycerol-3-phosphate acyltransferase (GPAM)
3. LysoPA(22:5(7Z,10Z,13Z,16Z,19Z)/0:0) + Docosahexaenoyl-CoA => PA(22:5(7Z,10Z,13Z,16Z,19Z)/22:6(4Z,7Z,10Z,13Z,16Z,19Z)) + Coenzyme A; catalyst: 1-Acyl-sn-glycerol-3-phosphate acyltransferase epsilon (AGPAT5)
4. Cytidine triphosphate + PA(22:5(7Z,10Z,13Z,16Z,19Z)/22:6(4Z,7Z,10Z,13Z,16Z,19Z)) => Pyrophosphate + CDP-DG(22:5(7Z,10Z,13Z,16Z,19Z)/22:6(4Z,7Z,10Z,13Z,16Z,19Z)); catalyst: Phosphatidate cytidylyltransferase 2 (CDS2)
5. CDP-DG(22:5(7Z,10Z,13Z,16Z,19Z)/22:6(4Z,7Z,10Z,13Z,16Z,19Z)) + Glycerol 3-phosphate => PGP(22:5(7Z,10Z,13Z,16Z,19Z)/22:6(4Z,7Z,10Z,13Z,16Z,19Z)) + Cytidine monophosphate; catalyst: CDP-diacylglycerol--glycerol-3-phosphate 3-phosphatidyltransferase, mitochondrial (PGS1)

## Proteins
Glycerol-3-phosphate dehydrogenase [NAD(+)], cytoplasmic (GPD1, P21695); 1-Acyl-sn-glycerol-3-phosphate acyltransferase epsilon (AGPAT5, Q9NUQ2); Phosphatidate cytidylyltransferase 2 (CDS2, O95674); CDP-diacylglycerol--glycerol-3-phosphate 3-phosphatidyltransferase, mitochondrial (PGS1, Q32NB8); Phosphatidylglycerophosphatase and protein-tyrosine phosphatase 1 (PTPMT1, Q8WUK0); Cardiolipin synthase (CRLS1, Q9UJA2); Glycerol-3-phosphate acyltransferase

## Genes in the diagram
GPAM

## Metabolites
CDP-DG(22:5(7Z,10Z,13Z,16Z,19Z)/22:6(4Z,7Z,10Z,13Z,16Z,19Z)); Clupanodonoyl-CoA; Coenzyme A; Cytidine monophosphate; Cytidine triphosphate; Dihydroxyacetone phosphate; Docosahexaenoyl-CoA; Glycerol 3-phosphate; Hydrogen Ion; LysoPA(22:5(7Z,10Z,13Z,16Z,19Z)/0:0); NAD; NADH; PA(22:5(7Z,10Z,13Z,16Z,19Z)/22:6(4Z,7Z,10Z,13Z,16Z,19Z)); PG(16:0/16:0); PGP(22:5(7Z,10Z,13Z,16Z,19Z)/22:6(4Z,7Z,10Z,13Z,16Z,19Z)); Phosphate; Pyrophosphate; Water

## References
PMID 16678169, PMID 21173190, PMID 22409430, PMID 18238778, PMID 16460752, PMID 24549054, PMID 7772607, PMID 14702039, PMID 17974005